Sulfur metabolism in Rickettsia rickettsii str. Arizona
Subsystem of Path2Models BMID000000140376, a genome-scale metabolic model of Rickettsia rickettsii str. Arizona. It holds 2 reactions and 1 gene.
The model assigns no subsystems; reactions are grouped by the KEGG pathway of their KEGG reaction, so a group may be only a fragment of its pathway. Arrows are two-way because the pipeline did not curate directions.

reaction | equation | compartment | EC | gene rule | PMID
MNXR966_i: 3'-Phospho-5'-adenylyl sulfate 3'-phosphohydrolase | H2O + 3'-phosphoadenosine-5'-phosphosulfate <=> adenosine 5'-phosphosulfate + phosphate | intracellular | 3.1.3.7 | RPO_02265 | -
MNXR513_i: ATP:adenylylsulfate 3'-phosphotransferase | H(+) + 3'-phosphoadenosine-5'-phosphosulfate + ADP <=> adenosine 5'-phosphosulfate + ATP | intracellular | 2.7.1.25 | RPO_02265 | -